1260.177 (emmamglass/PATHGENN): Nicotinate and nicotinamide metabolism
Organism: Finegoldia magna
15 reactions and 21 genes.
The model file names no subsystems; reactions are grouped by the subsystem or pathway that their identifiers have in BiGG, VMH, KEGG or MetaCyc, so a group may be only a fragment of its pathway.
Identifiers like fma:FMG_1027 are KEGG genes, often of other species, which seem to stand in for this genome's matching genes.

reaction | equation | compartment | EC | gene rule | PMID
Rxnbwi-19.X | NAD + ATP ⇌ NADP + ADP + H+ | cytosol | 2.7.1.23 | fma:FMG_1027 | -
NAD diphosphatase | H2O + NAD → AMP + 2 H+ + Nicotinamide ribonucleotide | cytosol | 3.6.1.22, 3.6.1.9 | cbn:CbC4_2516 | -
Atp:Nicotinamide-Nucleotide Adenylyltransferase, Nucleus | Nicotinamide ribonucleotide + ATP ⇌ NAD + PPi | cytosol | 2.7.7.1, 2.7.7.18 | fma:FMG_0369 or smf:Smon_0517 or clt:CM240_1495 or mul:MUL_3692 | -
Nicotinamide ribonucleotide phosphohydrolase | H2O + Nicotinamide ribonucleotide ⇌ Phosphate + N-Ribosylnicotinamide | cytosol | 3.1.3.5 | ocn:CUC15_17340 or flu:CHH17_05025 or panc:E2636_11675 or bsm:BSM4216_1279 or gpa:GPA_27650 or bana:BARAN1_0251 | -
N-ribosylnicotinamide ribohydrolase | N-Ribosylnicotinamide + H2O → Nicotinamide + beta-D-Ribofuranose + H+ | cytosol | 3.2.2.-, 3.2.2.1 | tta:Theth_1215 | -
N-Ribosylnicotinamide:orthophosphate ribosyltransferase | Phosphate + N-Ribosylnicotinamide ⇌ H+ + Nicotinamide + Ribose 1-phosphate | cytosol | 2.4.2.1 | apv:Apar_0977 or fma:FMG_0404 | -
Nicotinamidase | H2O + Nicotinamide ⇌ NH3 + Niacin | cytosol | 3.5.1.19, 3.5.1.4 | fia:NA23_04480 or fma:FMG_1582 | -
Nicotinate D-ribonucleoside:orthophosphate ribosyltransferase | Nicotinate D-ribonucleoside + Phosphate ⇌ Niacin + H+ + Ribose 1-phosphate | cytosol | 2.4.2.1 | apv:Apar_0977 or fma:FMG_0404 | -
Nicotinate Phosphoribosyltransferase | PPi + Nicotinate ribonucleotide ⇌ PRPP + Niacin | cytosol | 2.4.2.11 | aaxa:NCTC10138_01451 or fma:FMG_0398 | -
ATP:N-ribosylnicotinamide 5'-phosphotransferase | ATP + N-Ribosylnicotinamide ⇌ ADP + H+ + Nicotinamide ribonucleotide | cytosol | 2.7.1.22 | smf:Smon_0517 | -
Nicotinamide-D-ribonucleotide amidohydrolase | H2O + Nicotinamide ribonucleotide ⇌ NH3 + Nicotinate ribonucleotide | cytosol | 3.5.1.42 | fma:FMG_1621 | -
Atp:Nicotinamide-Nucleotide Adenylyltransferase, Nucleus | Nicotinate ribonucleotide + ATP → Deamido-NAD + PPi | cytosol | 2.7.7.1, 2.7.7.18 | fma:FMG_0369 or smf:Smon_0517 or clt:CM240_1495 or mul:MUL_3692 | -
Nad(+) Synthetase | ATP + NH3 + Deamido-NAD → NAD + PPi + AMP + 2 H+ | cytosol | 6.3.1.5, 6.3.5.1 | fma:FMG_0894 | -
Deamino-NAD+ nucleotidohydrolase | H2O + Deamido-NAD ⇌ AMP + 2 H+ + Nicotinate ribonucleotide | cytosol | 3.6.1.22, 3.6.1.9 | cbn:CbC4_2516 | -
Nicotinate D-ribonucleotide phosphohydrolase | H2O + Nicotinate ribonucleotide → Nicotinate D-ribonucleoside + Phosphate | cytosol | 3.1.3.5 | ocn:CUC15_17340 or flu:CHH17_05025 or panc:E2636_11675 or bsm:BSM4216_1279 or gpa:GPA_27650 or bana:BARAN1_0251 | -

Genes: fma:FMG_1027, fma:FMG_0369, smf:Smon_0517, clt:CM240_1495, mul:MUL_3692, tta:Theth_1215, ocn:CUC15_17340, flu:CHH17_05025, panc:E2636_11675, bsm:BSM4216_1279, gpa:GPA_27650, bana:BARAN1_0251, apv:Apar_0977, fma:FMG_0404, aaxa:NCTC10138_01451, fma:FMG_0398, fma:FMG_1621, fia:NA23_04480, fma:FMG_1582, fma:FMG_0894, cbn:CbC4_2516